pyruvate fermentation to acetate IV in an organism or community that the file does not name
Subsystem of output_orthofinder_from_IAI1 (PaulineGHG/aucomana), a genome-scale metabolic model of an organism or community that the file does not name. It holds 3 reactions and 9 genes.

1. propionate kinase/acetate kinase C, anaerobic
   ATP + acetate <-> ADP + acetyl phosphate  (cytosol)
   Genes: (EC042_2537) or (EC042_3407) or (EC042_2016)

2. putative fused malic enzyme oxidoreductase; putative phosphotransacetylase
   phosphate + acetyl-CoA <-> acetyl phosphate + coenzyme A  (cytosol)
   Genes: (EC042_2662) or (EC042_2657) or (EC042_2538)

3. pyruvate formate-lyase 4/2-ketobutyrate formate-lyase
   formate + acetyl-CoA <-> pyruvate + coenzyme A  (cytosol)
   Genes: (EC042_0993) or (EC042_2785) or (EC042_3406)